AGORA 1.03 Streptococcus parauberis KCTC 11537: Nucleotide interconversion
Organism: Streptococcus parauberis KCTC 11537
69 reactions and 34 genes.

1. deoxycytidine kinase (ADAD)
   ATP + Deoxycytidine <-> ADP + dCMP + H+  (cytosol)

2. Cytidylate Kinase (dCMP) (CYTK2), EC 2.7.4.13, 2.7.4.14, 2.7.4.25
   ATP + dCMP <-> ADP + dCDP  (cytosol)
   Genes: g.3766.peg.1475

3. adenylate kinase (dCTP) (ADK8)
   AMP + dCTP <-> ADP + dCDP  (cytosol)
   Genes: 936154.3.peg.76

4. Nucleoside-Diphosphate Kinase (ATP:dCDP) (NDPK7), EC 2.7.4.6
   ATP + dCDP <-> ADP + dCTP  (cytosol)
   Genes: g.3766.peg.493

5. Adenylate Kinase (ADK1), EC 2.7.4.3
   AMP + ATP <-> 2 ADP  (cytosol)
   Genes: 936154.3.peg.76

6. Adentylate Kinase (GTP) (ADK3), EC 2.7.4.10, 2.7.4.4
   AMP + GTP <-> ADP + GDP  (cytosol)
   Genes: 936154.3.peg.76

7. Adenylate Cyclase (ADNCYC), EC 4.6.1.1
   ATP -> 3,5-cyclic AMP(1-) + Diphosphate  (cytosol)
   Genes: g.3766.peg.2032 or g.3766.peg.2032

8. ADPribose Diphosphatase (ADPRDP), EC 3.6.1.13
   ADPribose + H2O -> AMP + 2 H+ + alpha-D-Ribose 5-phosphate  (cytosol)
   Genes: g.3766.peg.1040

9. 3, 5-Bisphosphate Nucleotidase (BPNT), EC 3.1.3.7, 3.1.3.97
   H2O + adenosine 3,5-bismonophosphate(4-) -> AMP + phosphate  (cytosol)
   Genes: unknown gene

10. ATPcytidine 5-Phosphotransferase (CYTDK1), EC 2.7.1.213, 2.7.1.48
   ATP + Cytidine -> ADP + CMP + H+  (cytosol)
   Genes: g.3766.peg.976

11. cytidine kinase (GTP) (CYTDK2), EC 2.7.1.213, 2.7.1.48
   Cytidine + GTP -> CMP + GDP + H+  (cytosol)
   Genes: g.3766.peg.976

12. Cytidylate Kinase (CMP) (CYTK1), EC 2.7.4.14, 2.7.4.25
   ATP + CMP <-> ADP + CDP  (cytosol)
   Genes: g.3766.peg.1475

13. adenylate kinase (CTP) (ADK5)
   AMP + CTP <-> ADP + CDP  (cytosol)
   Genes: 936154.3.peg.76

14. Nucleoside-Diphosphate Kinase (ATP:CDP) (NDPK3), EC 2.7.4.6
   ATP + CDP <-> ADP + CTP  (cytosol)
   Genes: g.3766.peg.493

15. ribonucleoside-triphosphate reductase (CTP) (RNTR3), EC 1.17.4.2
   CTP + Reduced thioredoxin -> dCTP + H2O + Oxidized thioredoxin  (cytosol)
   Genes: g.3766.peg.1340

16. Ribonucleoside-Diphosphate Reductase (CDP) (RNDR3), EC 1.17.4.1
   CDP + Reduced thioredoxin -> dCDP + H2O + Oxidized thioredoxin  (cytosol)
   Genes: g.3766.peg.308 and (g.3766.peg.224 or g.3766.peg.500) and g.3766.peg.733

17. Deoxyuridine Kinase (ATP:Deoxyuridine) (DURIK1), EC 2.7.1.145, 2.7.1.21
   ATP + Deoxyuridine -> ADP + dUMP + H+  (cytosol)
   Genes: g.3766.peg.2159

18. Thymidylate Synthase (TMDS), EC 2.1.1.45
   dUMP + 5,10-Methylenetetrahydrofolate -> 7,8-Dihydrofolate + dTMP  (cytosol)
   Genes: g.3766.peg.2325

19. DTMP Kinase (DTMPK), EC 2.7.4.12, 2.7.4.13, 2.7.4.9
   ATP + dTMP -> ADP + dTDP  (cytosol)
   Genes: g.3766.peg.532

20. adenylate kinase (dTTP) (ADK10)
   AMP + dTTP <-> ADP + dTDP  (cytosol)
   Genes: 936154.3.peg.76

21. Nucleoside-Diphosphate Kinase (ATP:dTDP) (NDPK4), EC 2.7.4.6
   ATP + dTDP <-> ADP + dTTP  (cytosol)
   Genes: g.3766.peg.493

22. Nucleoside triphosphate pyrophosphorylase (dttp) (NTPP7), EC 3.6.1.19, 3.6.1.9
   dTTP + H2O -> dTMP + H+ + Diphosphate  (cytosol)

23. ATP:dUMP Phosphotransferase (URIDK3)
   ATP + dUMP <-> ADP + dUDP  (cytosol)
   Genes: g.3766.peg.260

24. adenylate kinase (dUTP) (ADK11)
   AMP + dUTP <-> ADP + dUDP  (cytosol)
   Genes: 936154.3.peg.76

25. Nucleoside-Diphosphate Kinase (ATP:dUDP) (NDPK6), EC 2.7.4.6
   ATP + dUDP <-> ADP + dUTP  (cytosol)
   Genes: g.3766.peg.493

26. Deoxyuridine Phosphorylase (DURIPP), EC 2.4.2.1, 2.4.2.2, 2.4.2.3
   Deoxyuridine + phosphate <-> 2-Deoxy-D-ribose 1-phosphate + uracil  (cytosol)
   Genes: (g.3766.peg.485 or g.3766.peg.783) or g.3766.peg.2340

27. Inosine hydrolase (INSH), EC 3.2.2.1, 3.2.2.2, 3.2.2.8
   H2O + Inosine -> Hypoxanthine + D-ribose  (cytosol)
   Genes: g.3766.peg.1074

28. Nucleoside-Diphosphate Kinase (ATP:GDP) (NDPK1), EC 2.7.4.6
   ATP + GDP <-> ADP + GTP  (cytosol)
   Genes: g.3766.peg.493

29. Nucleoside-Diphosphate Kinase (ATP:UDP) (NDPK2), EC 2.7.4.6
   ATP + UDP <-> ADP + UTP  (cytosol)
   Genes: 936154.3.peg.1097

30. CTP Synthase (NH3) (CTPS1), EC 6.3.4.2
   ATP + Ammonium + UTP -> ADP + CTP + 2 H+ + phosphate  (cytosol)
   Genes: g.3766.peg.89 or g.3766.peg.1405

31. UTPcytidine 5-phosphotransferase (CYTDK4)
   Cytidine + UTP -> CMP + H+ + UDP  (cytosol)
   Genes: g.3766.peg.976

32. ribonucleoside-triphosphate reductase (UTP) (RNTR4), EC 1.17.4.2
   Reduced thioredoxin + UTP -> dUTP + H2O + Oxidized thioredoxin  (cytosol)
   Genes: g.3766.peg.1340

33. Uridine triphosphate:AMP phosphotransferase (UTPATPT)
   AMP + UTP <-> ADP + UDP  (cytosol)
   Genes: 936154.3.peg.76

34. 5-Nucleotidase (AMP) (NTD7), EC 3.1.3.5
   AMP + H2O -> Adenosine + phosphate  (cytosol)

35. Adenosine Kinase (ADNK1), EC 2.7.1.20, 2.7.1.74
   Adenosine + ATP -> ADP + AMP + H+  (cytosol)
   Genes: g.3766.peg.1728

36. Purine-Nucleoside Phosphorylase (Adenosine) (PUNP1), EC 2.4.2.1
   Adenosine + phosphate <-> Adenine + alpha-D-Ribose 1-phosphate  (cytosol)
   Genes: g.3766.peg.485 or g.3766.peg.783

37. Purine-Nucleoside Phosphorylase (Xanthosine) (PUNP7), EC 2.4.2.-, 2.4.2.1
   phosphate + xanthosine <-> alpha-D-Ribose 1-phosphate + Xanthine  (cytosol)
   Genes: g.3766.peg.783 or g.3766.peg.485

38. Ribonucleoside-Diphosphate Reductase (ADP) (RNDR1), EC 1.17.4.1
   ADP + Reduced thioredoxin -> dADP + H2O + Oxidized thioredoxin  (cytosol)
   Genes: g.3766.peg.733 and g.3766.peg.308 and (g.3766.peg.224 or g.3766.peg.500)

39. adenylate kinase (dATP) (ADK7)
   AMP + dATP <-> ADP + dADP  (cytosol)
   Genes: 936154.3.peg.76

40. guanylate kinase (GMPdATP) (GK2), EC 2.7.4.8
   dATP + GMP <-> dADP + GDP  (cytosol)
   Genes: g.3766.peg.260

41. Nucleoside-Diphosphate Kinase (ATP:dADP) (NDPK8), EC 2.7.4.6
   ATP + dADP <-> ADP + dATP  (cytosol)
   Genes: g.3766.peg.493

42. ATP:AMP Phosphotransferase Ec:2.7.4.11 (r0345)
   ATP + dAMP(2-) <-> ADP + dADP  (cytosol)
   Genes: g.3766.peg.2171 or (g.3766.peg.312 or g.3766.peg.28)

43. Ribonucleoside-Diphosphate Reductase (GDP) (RNDR2), EC 1.17.4.1
   GDP + Reduced thioredoxin -> dGDP + H2O + Oxidized thioredoxin  (cytosol)
   Genes: (g.3766.peg.224 or g.3766.peg.500) and g.3766.peg.308 and g.3766.peg.733

44. adenylate kinase (dGTP) (ADK9)
   AMP + dGTP <-> ADP + dGDP  (cytosol)
   Genes: 936154.3.peg.76

45. Deoxyguanylate Kinase (dGMP:ATP) (DGK1), EC 2.7.4.12, 2.7.4.13, 2.7.4.8
   ATP + dGMP <-> ADP + dGDP  (cytosol)
   Genes: g.3766.peg.260 or g.3766.peg.260

46. Nucleoside-Diphosphate Kinase (ATP:dGDP) (NDPK5), EC 2.7.4.6
   ATP + dGDP <-> ADP + dGTP  (cytosol)
   Genes: g.3766.peg.493

47. Nucleoside triphosphate tripolyhydrolase (NTPTP1), EC 3.1.5.1
   dGTP + H2O -> Deoxyguanosine + triphosphate(5-)  (cytosol)
   Genes: g.3766.peg.1250

48. ATP:Deoxyguanosine 5-Phosphotransferase (r0456)
   ATP + Deoxyguanosine -> ADP + dGMP + H+  (cytosol)
   Genes: (g.3766.peg.1951 and g.3766.peg.1951) or g.3766.peg.1951

49. 5-Nucleotidase (dGMP) (NTD8), EC 3.1.3.5, 3.1.3.89
   dGMP + H2O -> Deoxyguanosine + phosphate  (cytosol)

50. adenylate kinase (Inorganic triphosphate) (ADK2), EC 2.7.4.3
   AMP + triphosphate(5-) <-> ADP + Diphosphate  (cytosol)
   Genes: g.3766.peg.2171

51. Ribonucleoside-Diphosphate Reductase (UDP) (RNDR4), EC 1.17.4.1
   Reduced thioredoxin + UDP -> dUDP + H2O + Oxidized thioredoxin  (cytosol)
   Genes: (g.3766.peg.500 or g.3766.peg.224) and g.3766.peg.308 and g.3766.peg.733

52. ribonucleoside-triphosphate reductase (ATP) (RNTR1), EC 1.17.4.2
   ATP + Reduced thioredoxin -> dATP + H2O + Oxidized thioredoxin  (cytosol)
   Genes: g.3766.peg.1340

53. ribonucleoside-triphosphate reductase (GTP) (RNTR2), EC 1.17.4.2
   GTP + Reduced thioredoxin -> dGTP + H2O + Oxidized thioredoxin  (cytosol)
   Genes: g.3766.peg.1340

54. Thymidine Kinase (ATP:Thymidine) (TMDK1), EC 2.7.1.145, 2.7.1.21
   ATP + Thymidine -> ADP + dTMP + H+  (cytosol)
   Genes: g.3766.peg.2159

55. UMP Kinase (UMPK), EC 2.7.4.14, 2.7.4.22, 2.7.4.4
   ATP + UMP <-> ADP + UDP  (cytosol)
   Genes: 936154.3.peg.348

56. Adenylosuccinate Synthase (ADSS), EC 6.3.4.4
   L-aspartate(1-) + GTP + IMP -> N6-(1,2-Dicarboxyethyl)-AMP + GDP + 2 H+ + phosphate  (cytosol)
   Genes: 936154.3.peg.1953

57. ITPcytidine 5-phosphotransferase (CYTDK3)
   Cytidine + ITP(3-) -> CMP + H+ + IDP(3-)  (cytosol)
   Genes: g.3766.peg.1475

58. Nucleoside-Diphosphate Kinase (ATP:IDP) (NDPK9), EC 2.7.4.6
   ATP + IDP(3-) <-> ADP + ITP(3-)  (cytosol)
   Genes: g.3766.peg.493

59. Deoxyadenosine Deaminase (DADA), EC 3.5.4.4
   2-deoxyadenosine + H2O + H+ -> Deoxyinosine + Ammonium  (cytosol)
   Genes: g.3766.peg.1453

60. Deoxyadenosine Kinase (DADNK), EC 2.7.1.145, 2.7.1.74, 2.7.1.76
   ATP + 2-deoxyadenosine -> ADP + dAMP(2-) + H+  (cytosol)
   Genes: g.3766.peg.1951 and g.3766.peg.1951

61. 5-Nucleotidase (dAMP) (NTD6), EC 3.1.3.5, 3.1.3.89
   dAMP(2-) + H2O -> 2-deoxyadenosine + phosphate  (cytosol)

62. Guanylate Kinase (GMP:ATP) (GK1), EC 2.7.4.8
   ATP + GMP <-> ADP + GDP  (cytosol)
   Genes: g.3766.peg.260 or g.3766.peg.260

63. GMP Reductase (GMPR), EC 1.7.1.7
   GMP + 2 H+ + NADPH -> IMP + NADP+ + Ammonium  (cytosol)
   Genes: g.3766.peg.2145

64. IMP Dehydrogenase (IMPD), EC 1.1.1.205
   H2O + IMP + NAD+ -> H+ + NADH + Xanthosine 5-phosphate  (cytosol)
   Genes: 936154.3.peg.2348

65. GMP Synthase (GMPS2), EC 6.3.5.2
   ATP + L-glutamine + H2O + Xanthosine 5-phosphate -> AMP + L-glutamate(1-) + GMP + 2 H+ + Diphosphate  (cytosol)
   Genes: 936154.3.peg.809

66. 5-Nucleotidase (GMP) (NTD9), EC 3.1.3.5
   GMP + H2O -> Guanosine + phosphate  (cytosol)

67. Guanosine ribohydrolase (GNNUC), EC 3.2.2.1, 3.2.2.8
   Guanosine + H2O -> Guanine + D-ribose  (cytosol)
   Genes: g.3766.peg.1074

68. 5-Nucleotidase (XMP) (NTD10), EC 3.1.3.5
   H2O + Xanthosine 5-phosphate -> phosphate + xanthosine  (cytosol)

69. Xanthosine hydrolase (XTSNH), EC 3.2.2.1
   H2O + xanthosine -> D-ribose + Xanthine  (cytosol)
   Genes: g.3766.peg.1074